One subsystem of Model Exported from COBRA Toolbox (ashi198/GSMM_internship), a genome-scale metabolic model of an organism or community that the file does not name: 45 reactions and 52 genes.
The model file names no subsystems; reactions are grouped by the subsystem or pathway that their identifiers have in BiGG, VMH, KEGG or MetaCyc, so a group may be only a fragment of its pathway.

- H2O + O-Phospho-L-serine <=> Orthophosphate + L-Serine in the unknownCompartment1. O-phospho-L-serine phosphohydrolase, encoded by COBRAProtein371 or COBRAProtein456 or COBRAProtein650. Included by getKEGGModelForOrganism (using HMMs)
- L-Serine <=> Ammonia + Pyruvate in the unknownCompartment1. L-serine ammonia-lyase, encoded by COBRAProtein532 or COBRAProtein543 or COBRAProtein544 or COBRAProtein545. Included by getKEGGModelForOrganism (using HMMs)
- D-Serine <=> Ammonia + Pyruvate in the unknownCompartment1. D-serine ammonia-lyase, encoded by COBRAProtein546. Included by getKEGGModelForOrganism (using HMMs)
- Pyruvate + L-Serine <=> L-Alanine + Hydroxypyruvate in the unknownCompartment1. L-Serine:pyruvate aminotransferase, encoded by COBRAProtein282. Included by getKEGGModelForOrganism (using HMMs)
- Glyoxylate + L-Serine <=> Glycine + Hydroxypyruvate in the unknownCompartment1. L-Serine:glyoxylate aminotransferase, encoded by COBRAProtein282. Included by getKEGGModelForOrganism (using HMMs)
- Acetyl-CoA + Glycine <=> CoA + L-2-Amino-3-oxobutanoic acid in the unknownCompartment1. Acetyl-CoA:glycine C-acetyltransferase, encoded by COBRAProtein203. Included by getKEGGModelForOrganism (using HMMs)
- NAD+ + L-Threonine <=> NADH + H+ + L-2-Amino-3-oxobutanoic acid in the unknownCompartment1. L-threonine:NAD+ oxidoreductase, encoded by COBRAProtein3. Included by getKEGGModelForOrganism (using HMMs)
- 2-Oxoglutarate + Glycine <=> L-Glutamate + Glyoxylate in the unknownCompartment1. Glycine:2-oxoglutarate aminotransferase, encoded by COBRAProtein282. Included by getKEGGModelForOrganism (using HMMs)
- 2-Oxoglutarate + O-Phospho-L-serine <=> L-Glutamate + 3-Phosphonooxypyruvate in the unknownCompartment1. 3-Phosphoserine:2-oxoglutarate aminotransferase, encoded by COBRAProtein284. Included by getKEGGModelForOrganism (using HMMs)
- L-Glutamate + L-Aspartate 4-semialdehyde <=> 2-Oxoglutarate + L-2,4-Diaminobutanoate in the unknownCompartment1. L-2,4-diaminobutyrate:2-oxoglutarate 4-aminotransferase, encoded by COBRAProtein275 or COBRAProtein276 or COBRAProtein277 or COBRAProtein278. Included by getKEGGModelForOrganism (using HMMs)
- L-2,4-Diaminobutanoate <=> CO2 + 1,3-Diaminopropane in the unknownCompartment1. L-2,4-diaminobutanoate carboxy-lyase, encoded by COBRAProtein276. Included by getKEGGModelForOrganism (using HMMs)
- H2O + N(alpha)-Acetyl-L-2,4-diaminobutyrate <=> Acetate + L-2,4-Diaminobutanoate in the unknownCompartment1. N2-acetyl-L-2,4-diaminobutanoate amidohydrolase, encoded by COBRAProtein897. Included by getKEGGModelForOrganism (using HMMs)
- NAD+ + 3-Phospho-D-glycerate <=> NADH + H+ + 3-Phosphonooxypyruvate in the unknownCompartment1. 3-Phospho-D-glycerate:NAD+ 2-oxidoreductase, encoded by COBRAProtein19. Included by getKEGGModelForOrganism (using HMMs)
- H2O + Oxygen + Sarcosine <=> Hydrogen peroxide + Glycine + Formaldehyde in the unknownCompartment1. sarcosine:oxygen oxidoreductase (demethylating), encoded by COBRAProtein138. Included by getKEGGModelForOrganism (using HMMs)
- L-Threonine <=> Glycine + Acetaldehyde in the unknownCompartment1. L-threonine acetaldehyde-lyase (glycine-forming), encoded by COBRAProtein475. Included by getKEGGModelForOrganism (using HMMs)
- Glycine + Succinyl-CoA <=> CoA + CO2 + 5-Aminolevulinate in the unknownCompartment1. succinyl-CoA:glycine C-succinyltransferase (decarboxylating), encoded by COBRAProtein203. Included by getKEGGModelForOrganism (using HMMs)
- H2O + Glycine + 5,10-Methylenetetrahydrofolate <=> L-Serine + Tetrahydrofolate in the unknownCompartment1. 5,10-Methylenetetrahydrofolate:glycine hydroxymethyltransferase, encoded by COBRAProtein179 or COBRAProtein180. Included by getKEGGModelForOrganism (using HMMs)
- L-Serine <=> D-Serine in the unknownCompartment1. serine racemase, encoded by COBRAProtein556. Included by getKEGGModelForOrganism (using HMMs)
- L-Serine + Hydrogen sulfide <=> H2O + L-Cysteine in the unknownCompartment1. L-serine hydro-lyase (adding hydrogen sulfide, L-cysteine-forming), encoded by COBRAProtein519 or COBRAProtein520. Included by getKEGGModelForOrganism (using HMMs)
- H2O + L-Cystathionine <=> Ammonia + L-Cysteine + 2-Oxobutanoate in the unknownCompartment1. L-cystathionine cysteine-lyase (deaminating; 2-oxobutanoate-forming), encoded by COBRAProtein536 or COBRAProtein537. Included by getKEGGModelForOrganism (using HMMs)
- L-Threonine <=> Ammonia + 2-Oxobutanoate in the unknownCompartment1. L-threonine ammonia-lyase (2-oxobutanoate-forming), encoded by COBRAProtein532. Included by getKEGGModelForOrganism (using HMMs)
- L-Serine + L-Homocysteine <=> H2O + L-Cystathionine in the unknownCompartment1. L-serine hydro-lyase (adding homocysteine; L-cystathionine-forming), encoded by COBRAProtein519 or COBRAProtein520. Included by getKEGGModelForOrganism (using HMMs)
- L-Serine + Indoleglycerol phosphate <=> H2O + L-Tryptophan + D-Glyceraldehyde 3-phosphate in the unknownCompartment1. L-serine hydro-lyase [adding 1-C-(indol-3-yl)glycerol 3-phosphate; L-tryptophan and glyceraldehyde-3-phosphate-forming], encoded by COBRAProtein517 or COBRAProtein518. Included by getKEGGModelForOrganism (using HMMs)
- Tetrahydrofolate + [Protein]-S8-aminomethyldihydrolipoyllysine <=> Ammonia + 5,10-Methylenetetrahydrofolate + Dihydrolipoylprotein in the unknownCompartment1. [protein]-S8-aminomethyldihydrolipoyllysine:tetrahydrofolate aminomethyltransferase (ammonia-forming), encoded by COBRAProtein138. Included by getKEGGModelForOrganism (using HMMs)
- NAD+ + Dihydrolipoylprotein => NADH + H+ + Lipoylprotein in the unknownCompartment1. dihydrolipoylprotein:NAD+ oxidoreductase, encoded by COBRAProtein144. Included by getKEGGModelForOrganism (using HMMs)
- Glycine + Lipoylprotein <=> CO2 + [Protein]-S8-aminomethyldihydrolipoyllysine in the unknownCompartment1. glycine:lipoylprotein oxidoreductase (decarboxylating and acceptor-aminomethylating), encoded by COBRAProtein129. Included by getKEGGModelForOrganism (using HMMs)
- L-Allothreonine <=> Glycine + Acetaldehyde in the unknownCompartment1. L-allo-threonine acetaldehyde-lyase (glycine-forming), encoded by COBRAProtein475. Included by getKEGGModelForOrganism (using HMMs)
- NAD+ + D-Glycerate <=> NADH + H+ + Hydroxypyruvate in the unknownCompartment1. D-Glycerate:NAD+ 2-oxidoreductase, encoded by COBRAProtein18 or COBRAProtein19 or COBRAProtein20 or COBRAProtein22. Included by getKEGGModelForOrganism (using HMMs)
- NADP+ + D-Glycerate <=> NADPH + H+ + Hydroxypyruvate in the unknownCompartment1. D-glycerate:NADP+ 2-oxidoreductase, encoded by COBRAProtein18 or COBRAProtein19 or COBRAProtein20 or COBRAProtein22 or COBRAProtein33 or COBRAProtein34. Included by getKEGGModelForOrganism (using HMMs)
- Oxygen + Choline <=> Hydrogen peroxide + Betaine aldehyde in the unknownCompartment1. choline:oxygen 1-oxidoreductase, encoded by COBRAProtein69 or COBRAProtein70. Included by getKEGGModelForOrganism (using HMMs)
- Acceptor + Choline <=> Reduced acceptor + Betaine aldehyde in the unknownCompartment1. choline:acceptor 1-oxidoreductase, encoded by COBRAProtein69 or COBRAProtein70. Included by getKEGGModelForOrganism (using HMMs)
- H2O + NAD+ + Betaine aldehyde <=> NADH + 2 H+ + Betaine in the unknownCompartment1. p-cumic alcohol:NAD+ oxidoreductase, encoded by COBRAProtein85 or COBRAProtein86. Included by getKEGGModelForOrganism (using HMMs)
- H2O + NADP+ + Betaine aldehyde <=> NADPH + 2 H+ + Betaine in the unknownCompartment1. p-Cumic alcohol:NADP+ oxidoreductase, encoded by COBRAProtein85 or COBRAProtein86. Included by getKEGGModelForOrganism (using HMMs)
- H2O + Oxygen + Betaine aldehyde <=> Hydrogen peroxide + Betaine in the unknownCompartment1. betaine aldehyde:oxygen oxidoreductase, encoded by COBRAProtein69 or COBRAProtein70. Included by getKEGGModelForOrganism (using HMMs)
- NAD+ + Choline <=> NADH + H+ + Betaine aldehyde in the unknownCompartment1. choline dehydrogenase, encoded by COBRAProtein47. Included by getKEGGModelForOrganism (using HMMs)
- NADP+ + Choline <=> NADPH + H+ + Betaine aldehyde in the unknownCompartment1. rxn12191, encoded by COBRAProtein47. Included by getKEGGModelForOrganism (using HMMs)
- H2O + Creatine <=> Urea + Sarcosine in the unknownCompartment1. Creatine amidinohydrolase, encoded by COBRAProtein844. Included by getKEGGModelForOrganism (using HMMs)
- ATP + L-Homoserine <=> ADP + O-Phospho-L-homoserine in the unknownCompartment1. ATP:L-homoserine O-phosphotransferase, encoded by COBRAProtein305 or COBRAProtein649. Included by getKEGGModelForOrganism (using HMMs)
- H2O + O-Phospho-L-homoserine <=> Orthophosphate + L-Threonine in the unknownCompartment1. O-phospho-L-homoserine phosphate-lyase (adding water;L-threonine-forming), encoded by COBRAProtein531. Included by getKEGGModelForOrganism (using HMMs)
- NAD+ + L-Homoserine <=> NADH + H+ + L-Aspartate 4-semialdehyde in the unknownCompartment1. L-Homoserine:NAD+ oxidoreductase, encoded by COBRAProtein8 or COBRAProtein9. Included by getKEGGModelForOrganism (using HMMs)
- NADP+ + L-Homoserine <=> NADPH + H+ + L-Aspartate 4-semialdehyde in the unknownCompartment1. L-homoserine:NADP+ oxidoreductase, encoded by COBRAProtein8 or COBRAProtein9. Included by getKEGGModelForOrganism (using HMMs)
- NADP+ + Orthophosphate + L-Aspartate 4-semialdehyde <=> NADPH + H+ + 4-Phospho-L-aspartate in the unknownCompartment1. L-Aspartate-4-semialdehyde:NADP+ oxidoreductase (phosphorylating), encoded by COBRAProtein94. Included by getKEGGModelForOrganism (using HMMs)
- ATP + L-Aspartate <=> ADP + 4-Phospho-L-aspartate in the unknownCompartment1. ATP:L-aspartate 4-phosphotransferase, encoded by COBRAProtein8 or COBRAProtein9 or COBRAProtein322 or COBRAProtein323. Included by getKEGGModelForOrganism (using HMMs)
- H2O + NAD+ + L-Aspartate 4-semialdehyde <=> NADH + L-Aspartate + H+ in the unknownCompartment1. L-Aspartate-4-semialdehyde:NAD+ oxidoreductase, encoded by COBRAProtein87. Included by getKEGGModelForOrganism (using HMMs)
- H2O + Ectoine <=> N(alpha)-Acetyl-L-2,4-diaminobutyrate in the unknownCompartment1. ectoine aminohydrolase, encoded by COBRAProtein844 or COBRAProtein896. Included by getKEGGModelForOrganism (using HMMs)

Genes: COBRAProtein532, COBRAProtein543, COBRAProtein544, COBRAProtein545, COBRAProtein546, COBRAProtein203, COBRAProtein282, COBRAProtein8, COBRAProtein9, COBRAProtein322, COBRAProtein323, COBRAProtein371, COBRAProtein456, COBRAProtein650, COBRAProtein556, COBRAProtein138, COBRAProtein475, COBRAProtein519, COBRAProtein520, COBRAProtein179, COBRAProtein180, COBRAProtein536, COBRAProtein537, COBRAProtein69, COBRAProtein70, COBRAProtein18, COBRAProtein19, COBRAProtein20, COBRAProtein22, COBRAProtein33, COBRAProtein34, COBRAProtein3, COBRAProtein531, COBRAProtein844, COBRAProtein305, COBRAProtein649, COBRAProtein94, COBRAProtein85, COBRAProtein86, COBRAProtein517, COBRAProtein518, COBRAProtein129, COBRAProtein144, COBRAProtein284, COBRAProtein275, COBRAProtein276, COBRAProtein277, COBRAProtein278, COBRAProtein47, COBRAProtein896, COBRAProtein897, COBRAProtein87

Subsystem: Glycine, serine and threonine metabolism